One subsystem of GCA_000018045.1 (dienerlab/2026_strain_course), a genome-scale metabolic model of an organism or community that the file does not name: 6 reactions and 8 genes.

- H+ + Pyruvate + Glyceraldehyde3-phosphate → CO2 + 1-deoxy-D-xylulose5-phosphate in the cytosol. 1-Deoxy-D-xylulose-5-phosphate pyruvate-lyase (carboxylating) (EC 2.2.1.7), encoded by CP000822_1_2278.
- 1-deoxy-D-xylulose5-phosphate + Iminoglycine + C-terminal Gly-NH-CH(2)-C(O)SH residue → 2 H2O + (2R,5Z)-4-methyl-5-[2-(phosphonatooxy)ethylidene]-2,5-dihydro-1,3-thiazole-2-carboxylate + C-terminal Gly-Gly residue in the cytosol. thiazole synthase (EC 2.8.1.10), encoded by CP000822_1_2495.
- ATP + C-terminal Gly-Gly residue → PPi + Adenylated-ThiS-Proteins in the cytosol. ATP:[ThiS] adenylyltransferase (EC 2.7.7.73), encoded by CP000822_1_1888 or CP000822_1_2493.
- 2 Reducedferredoxin + a ThiI persulfide + Adenylated-ThiS-Proteins → AMP + 2 Oxidizedferredoxin + a [ThiI sulfur-carrier protein]-L-cysteine + C-terminal Gly-NH-CH(2)-C(O)SH residue in the cytosol. RXN-9788 (EC 2.8.1.7), encoded by CP000822_1_1423 or CP000822_1_209 or CP000822_1_3476.
- L-Cysteine + a [ThiI sulfur-carrier protein]-L-cysteine → L-Alanine + a ThiI persulfide in the cytosol. RXN-9787 (EC 2.8.1.7), encoded by CP000822_1_1423 or CP000822_1_209 or CP000822_1_3476.
- NADPH + S-Adenosyl-L-methionine + L-Tyrosine → H+ + NADP + L-Methionine + 5'-Deoxyadenosine + p-Cresol + Iminoglycine in the cytosol. 2-iminoacetate synthase (EC 4.1.99.19), encoded by CP000822_1_2496.

Genes: CP000822_1_2278, CP000822_1_1423, CP000822_1_209, CP000822_1_3476, CP000822_1_1888, CP000822_1_2493, CP000822_1_2495, CP000822_1_2496

Subsystem: thiazole component of thiamine diphosphate biosynthesis I